A KEGG organism pathway
Organism: Pyrenophora teres (Eukaryotes > Fungi > Ascomycetes > Dothideomycetes) (part 1 of 10)
Projected from a reference pathway through KEGG orthologs, so not all of it need apply to this organism.

## Reaction sequence 1
(1) Acetyl-[acyl-carrier protein] + Malonyl-[acyl-carrier protein] <=> Acetoacetyl-[acp]. Acetyl-[acyl-carrier protein] + Malonyl-[acyl-carrier protein] <=> Acetoacetyl-[acp] + CO2 + Acyl-carrier protein (R04355, EC 2.3.1.179, 2.3.1.86). Catalysed by fatty acid synthase subunit alpha, fungi type: PTT_02059, PTT_10814, PTT_18039; 3-oxoacyl-[acyl-carrier-protein] synthase II: PTT_06903.
(2) Acetoacetyl-[acp] <=> (3R)-3-Hydroxybutanoyl-[acyl-carrier protein]. (3R)-3-Hydroxybutanoyl-[acyl-carrier protein] + NADP+ <=> Acetoacetyl-[acp] + NADPH + H+ (R04533, EC 1.1.1.100, 2.3.1.86). Catalysed by 3-oxoacyl-[acyl-carrier protein] reductase: PTT_09583, PTT_13442, PTT_16085, PTT_16805; fatty acid synthase subunit alpha, fungi type: PTT_02059, PTT_10814, PTT_18039.
(3) (3R)-3-Hydroxybutanoyl-[acyl-carrier protein] <=> But-2-enoyl-[acyl-carrier protein]. (3R)-3-Hydroxybutanoyl-[acyl-carrier protein] <=> But-2-enoyl-[acyl-carrier protein] + H2O (R04428, EC 2.3.1.86). Catalysed by fatty acid synthase subunit beta, fungi type: PTT_02058, PTT_10815.
(4) But-2-enoyl-[acyl-carrier protein] <=> Butyryl-[acp]. Butyryl-[acp] + NADP+ <=> But-2-enoyl-[acyl-carrier protein] + NADPH + H+ (R04430, EC 2.3.1.86, 1.3.1.-). Catalysed by fatty acid synthase subunit beta, fungi type: PTT_02058, PTT_10815; mitochondrial enoyl-[acyl-carrier protein] reductase / trans-2-enoyl-CoA reductase: PTT_19942.
(5) Butyryl-[acp] + Malonyl-[acyl-carrier protein] <=> 3-Oxohexanoyl-[acp]. Butyryl-[acp] + Malonyl-[acyl-carrier protein] <=> 3-Oxohexanoyl-[acp] + CO2 + Acyl-carrier protein (R04952, EC 2.3.1.179, 2.3.1.86). Catalysed by fatty acid synthase subunit alpha, fungi type: PTT_02059, PTT_10814, PTT_18039; 3-oxoacyl-[acyl-carrier-protein] synthase II: PTT_06903.
(6) 3-Oxohexanoyl-[acp] <=> (3R)-3-Hydroxyhexanoyl-[acyl-carrier protein]. (3R)-3-Hydroxyhexanoyl-[acyl-carrier protein] + NADP+ <=> 3-Oxohexanoyl-[acp] + NADPH + H+ (R04953, EC 1.1.1.100, 2.3.1.86). Catalysed by 3-oxoacyl-[acyl-carrier protein] reductase: PTT_09583, PTT_13442, PTT_16085, PTT_16805; fatty acid synthase subunit alpha, fungi type: PTT_02059, PTT_10814, PTT_18039.
(7) (3R)-3-Hydroxyhexanoyl-[acyl-carrier protein] <=> trans-Hex-2-enoyl-[acp]. (3R)-3-Hydroxyhexanoyl-[acyl-carrier protein] <=> trans-Hex-2-enoyl-[acp] + H2O (R04954, EC 2.3.1.86). Catalysed by fatty acid synthase subunit beta, fungi type: PTT_02058, PTT_10815.
(8) trans-Hex-2-enoyl-[acp] <=> Hexanoyl-[acp]. Hexanoyl-[acp] + NADP+ <=> trans-Hex-2-enoyl-[acp] + NADPH + H+ (R04956, EC 2.3.1.86, 1.3.1.-). Catalysed by fatty acid synthase subunit beta, fungi type: PTT_02058, PTT_10815; mitochondrial enoyl-[acyl-carrier protein] reductase / trans-2-enoyl-CoA reductase: PTT_19942.
(9) Hexanoyl-[acp] + Malonyl-[acyl-carrier protein] <=> 3-Oxooctanoyl-[acp]. Hexanoyl-[acp] + Malonyl-[acyl-carrier protein] <=> 3-Oxooctanoyl-[acp] + CO2 + Acyl-carrier protein (R04957, EC 2.3.1.179, 2.3.1.86). Catalysed by fatty acid synthase subunit alpha, fungi type: PTT_02059, PTT_10814, PTT_18039; 3-oxoacyl-[acyl-carrier-protein] synthase II: PTT_06903.
(10) 3-Oxooctanoyl-[acp] <=> (3R)-3-Hydroxyoctanoyl-[acyl-carrier protein]. (3R)-3-Hydroxyoctanoyl-[acyl-carrier protein] + NADP+ <=> 3-Oxooctanoyl-[acp] + NADPH + H+ (R04536, EC 1.1.1.100, 2.3.1.86). Catalysed by 3-oxoacyl-[acyl-carrier protein] reductase: PTT_09583, PTT_13442, PTT_16085, PTT_16805; fatty acid synthase subunit alpha, fungi type: PTT_02059, PTT_10814, PTT_18039.
(11) (3R)-3-Hydroxyoctanoyl-[acyl-carrier protein] <=> trans-Oct-2-enoyl-[acp]. (3R)-3-Hydroxyoctanoyl-[acyl-carrier protein] <=> trans-Oct-2-enoyl-[acp] + H2O (R04537, EC 2.3.1.86). Catalysed by fatty acid synthase subunit beta, fungi type: PTT_02058, PTT_10815.
(12) trans-Oct-2-enoyl-[acp] <=> Octanoyl-[acp]. Octanoyl-[acp] + NADP+ <=> trans-Oct-2-enoyl-[acp] + NADPH + H+ (R04959, EC 2.3.1.86, 1.3.1.-). Catalysed by fatty acid synthase subunit beta, fungi type: PTT_02058, PTT_10815; mitochondrial enoyl-[acyl-carrier protein] reductase / trans-2-enoyl-CoA reductase: PTT_19942.
(13) Octanoyl-[acp] + Malonyl-[acyl-carrier protein] <=> 3-Oxodecanoyl-[acp]. Octanoyl-[acp] + Malonyl-[acyl-carrier protein] <=> 3-Oxodecanoyl-[acp] + CO2 + Acyl-carrier protein (R04960, EC 2.3.1.179, 2.3.1.86). Catalysed by fatty acid synthase subunit alpha, fungi type: PTT_02059, PTT_10814, PTT_18039; 3-oxoacyl-[acyl-carrier-protein] synthase II: PTT_06903.
(14) 3-Oxodecanoyl-[acp] <=> (3R)-3-Hydroxydecanoyl-[acyl-carrier protein]. (3R)-3-Hydroxydecanoyl-[acyl-carrier protein] + NADP+ <=> 3-Oxodecanoyl-[acp] + NADPH (R04534, EC 1.1.1.100, 2.3.1.86). Catalysed by 3-oxoacyl-[acyl-carrier protein] reductase: PTT_09583, PTT_13442, PTT_16085, PTT_16805; fatty acid synthase subunit alpha, fungi type: PTT_02059, PTT_10814, PTT_18039.
(15) (3R)-3-Hydroxydecanoyl-[acyl-carrier protein] <=> trans-Dec-2-enoyl-[acp]. (3R)-3-Hydroxydecanoyl-[acyl-carrier protein] <=> trans-Dec-2-enoyl-[acp] + H2O (R04535, EC 2.3.1.86). Catalysed by fatty acid synthase subunit beta, fungi type: PTT_02058, PTT_10815.
(16) trans-Dec-2-enoyl-[acp] <=> Decanoyl-[acp]. Decanoyl-[acp] + NADP+ <=> trans-Dec-2-enoyl-[acp] + NADPH + H+ (R04962, EC 2.3.1.86, 1.3.1.-). Catalysed by fatty acid synthase subunit beta, fungi type: PTT_02058, PTT_10815; mitochondrial enoyl-[acyl-carrier protein] reductase / trans-2-enoyl-CoA reductase: PTT_19942.
(17) Decanoyl-[acp] + Malonyl-[acyl-carrier protein] <=> 3-Oxododecanoyl-[acp]. Decanoyl-[acp] + Malonyl-[acyl-carrier protein] <=> 3-Oxododecanoyl-[acp] + CO2 + Acyl-carrier protein (R04963, EC 2.3.1.179, 2.3.1.86). Catalysed by fatty acid synthase subunit alpha, fungi type: PTT_02059, PTT_10814, PTT_18039; 3-oxoacyl-[acyl-carrier-protein] synthase II: PTT_06903.
(18) 3-Oxododecanoyl-[acp] <=> (3R)-3-Hydroxydodecanoyl-[acyl-carrier protein]. (3R)-3-Hydroxydodecanoyl-[acyl-carrier protein] + NADP+ <=> 3-Oxododecanoyl-[acp] + NADPH + H+ (R04964, EC 1.1.1.100, 2.3.1.86). Catalysed by 3-oxoacyl-[acyl-carrier protein] reductase: PTT_09583, PTT_13442, PTT_16085, PTT_16805; fatty acid synthase subunit alpha, fungi type: PTT_02059, PTT_10814, PTT_18039.
(19) (3R)-3-Hydroxydodecanoyl-[acyl-carrier protein] <=> trans-Dodec-2-enoyl-[acp]. (3R)-3-Hydroxydodecanoyl-[acyl-carrier protein] <=> trans-Dodec-2-enoyl-[acp] + H2O (R04965, EC 2.3.1.86). Catalysed by fatty acid synthase subunit beta, fungi type: PTT_02058, PTT_10815.
(20) trans-Dodec-2-enoyl-[acp] <=> Dodecanoyl-[acyl-carrier protein]. Dodecanoyl-[acyl-carrier protein] + NADP+ <=> trans-Dodec-2-enoyl-[acp] + NADPH + H+ (R04725, EC 2.3.1.86, 1.3.1.-). Catalysed by fatty acid synthase subunit beta, fungi type: PTT_02058, PTT_10815; mitochondrial enoyl-[acyl-carrier protein] reductase / trans-2-enoyl-CoA reductase: PTT_19942.
(21) Dodecanoyl-[acyl-carrier protein] + Malonyl-[acyl-carrier protein] <=> 3-Oxotetradecanoyl-[acp]. Dodecanoyl-[acyl-carrier protein] + Malonyl-[acyl-carrier protein] <=> 3-Oxotetradecanoyl-[acp] + CO2 + Acyl-carrier protein (R04726, EC 2.3.1.179, 2.3.1.86). Catalysed by fatty acid synthase subunit alpha, fungi type: PTT_02059, PTT_10814, PTT_18039; 3-oxoacyl-[acyl-carrier-protein] synthase II: PTT_06903.
(22) 3-Oxotetradecanoyl-[acp] <=> (3R)-3-Hydroxytetradecanoyl-[acyl-carrier protein]. (3R)-3-Hydroxytetradecanoyl-[acyl-carrier protein] + NADP+ <=> 3-Oxotetradecanoyl-[acp] + NADPH + H+ (R04566, EC 1.1.1.100, 2.3.1.86). Catalysed by 3-oxoacyl-[acyl-carrier protein] reductase: PTT_09583, PTT_13442, PTT_16085, PTT_16805; fatty acid synthase subunit alpha, fungi type: PTT_02059, PTT_10814, PTT_18039.
(23) (3R)-3-Hydroxytetradecanoyl-[acyl-carrier protein] <=> trans-Tetradec-2-enoyl-[acp]. (3R)-3-Hydroxytetradecanoyl-[acyl-carrier protein] <=> trans-Tetradec-2-enoyl-[acp] + H2O (R04568, EC 2.3.1.86). Catalysed by fatty acid synthase subunit beta, fungi type: PTT_02058, PTT_10815.
(24) trans-Tetradec-2-enoyl-[acp] <=> Tetradecanoyl-[acp]. Tetradecanoyl-[acp] + NADP+ <=> trans-Tetradec-2-enoyl-[acp] + NADPH + H+ (R04967, EC 2.3.1.86, 1.3.1.-). Catalysed by fatty acid synthase subunit beta, fungi type: PTT_02058, PTT_10815; mitochondrial enoyl-[acyl-carrier protein] reductase / trans-2-enoyl-CoA reductase: PTT_19942.
(25) Tetradecanoyl-[acp] + Malonyl-[acyl-carrier protein] <=> 3-Oxohexadecanoyl-[acp]. Tetradecanoyl-[acp] + Malonyl-[acyl-carrier protein] <=> 3-Oxohexadecanoyl-[acp] + CO2 + Acyl-carrier protein (R04968, EC 2.3.1.179, 2.3.1.86). Catalysed by fatty acid synthase subunit alpha, fungi type: PTT_02059, PTT_10814, PTT_18039; 3-oxoacyl-[acyl-carrier-protein] synthase II: PTT_06903.
(26) 3-Oxohexadecanoyl-[acp] <=> (3R)-3-Hydroxypalmitoyl-[acyl-carrier protein]. (3R)-3-Hydroxypalmitoyl-[acyl-carrier protein] + NADP+ <=> 3-Oxohexadecanoyl-[acp] + NADPH + H+ (R04543, EC 1.1.1.100, 2.3.1.86). Catalysed by 3-oxoacyl-[acyl-carrier protein] reductase: PTT_09583, PTT_13442, PTT_16085, PTT_16805; fatty acid synthase subunit alpha, fungi type: PTT_02059, PTT_10814, PTT_18039.
(27) (3R)-3-Hydroxypalmitoyl-[acyl-carrier protein] <=> trans-Hexadec-2-enoyl-[acp]. (3R)-3-Hydroxypalmitoyl-[acyl-carrier protein] <=> trans-Hexadec-2-enoyl-[acp] + H2O (R04544, EC 2.3.1.86). Catalysed by fatty acid synthase subunit beta, fungi type: PTT_02058, PTT_10815.
(28) trans-Hexadec-2-enoyl-[acp] <=> Hexadecanoyl-[acp]. Hexadecanoyl-[acp] + NADP+ <=> trans-Hexadec-2-enoyl-[acp] + NADPH + H+ (R04970, EC 2.3.1.86, 1.3.1.-). Catalysed by fatty acid synthase subunit beta, fungi type: PTT_02058, PTT_10815; mitochondrial enoyl-[acyl-carrier protein] reductase / trans-2-enoyl-CoA reductase: PTT_19942.

## Reaction sequence 2
(1) trans,trans-Farnesyl diphosphate <=> Presqualene diphosphate. 2 trans,trans-Farnesyl diphosphate <=> Diphosphate + Presqualene diphosphate (R00702, EC 2.5.1.21). Catalysed by farnesyl-diphosphate farnesyltransferase: PTT_14326.
(2) Presqualene diphosphate <=> Squalene. Presqualene diphosphate + NADPH + H+ <=> Diphosphate + Squalene + NADP+ (R02872, EC 2.5.1.21). Catalysed by farnesyl-diphosphate farnesyltransferase: PTT_14326.
(3) Squalene <=> (S)-2,3-Epoxysqualene. Squalene + Oxygen + [Reduced NADPH---hemoprotein reductase] <=> (S)-2,3-Epoxysqualene + [Oxidized NADPH---hemoprotein reductase] + H2O (R02874, EC 1.14.14.17). Catalysed by squalene monooxygenase: PTT_17609.
(4) (S)-2,3-Epoxysqualene <=> Lanosterol (R03199, EC 5.4.99.7). Catalysed by lanosterol synthase: PTT_15458.
(5) Lanosterol <=> 4,4-Dimethyl-5alpha-cholesta-8,14,24-trien-3beta-ol. Lanosterol + 3 [Reduced NADPH---hemoprotein reductase] + 3 Oxygen <=> 4,4-Dimethyl-5alpha-cholesta-8,14,24-trien-3beta-ol + Formate + 3 [Oxidized NADPH---hemoprotein reductase] + 4 H2O (R05640, EC 1.14.14.154). Catalysed by sterol 14alpha-demethylase: PTT_12247, PTT_15951.
(6) 4,4-Dimethyl-5alpha-cholesta-8,14,24-trien-3beta-ol <=> 14-Demethyllanosterol. 14-Demethyllanosterol + NADP+ <=> 4,4-Dimethyl-5alpha-cholesta-8,14,24-trien-3beta-ol + NADPH + H+ (R05639, EC 1.3.1.70). Catalysed by Delta14-sterol reductase: PTT_11361.
(7) 14-Demethyllanosterol <=> 4alpha-Methylzymosterol-4-carboxylate. 14-Demethyllanosterol + 6 Ferrocytochrome b5 + 3 Oxygen + 6 H+ <=> 4alpha-Methylzymosterol-4-carboxylate + 6 Ferricytochrome b5 + 4 H2O (R07509, EC 1.14.18.9). Catalysed by methylsterol monooxygenase: PTT_16124.
(8) 4alpha-Methylzymosterol-4-carboxylate <=> 3-Keto-4-methylzymosterol. 4alpha-Methylzymosterol-4-carboxylate + NADP+ <=> 3-Keto-4-methylzymosterol + NADPH + H+ + CO2 (R07494, EC 1.1.1.170). Catalysed by sterol-4alpha-carboxylate 3-dehydrogenase (decarboxylating): PTT_14047.
(9) 3-Keto-4-methylzymosterol <=> 4alpha-Methylzymosterol. 3-Keto-4-methylzymosterol + NADPH + H+ <=> 4alpha-Methylzymosterol + NADP+ (R07495, EC 1.1.1.270). Catalysed by 3-keto steroid reductase: PTT_11743.
(10) 4alpha-Methylzymosterol <=> 4alpha-Carboxy-5alpha-cholesta-8,24-dien-3beta-ol. 4alpha-Methylzymosterol + 6 Ferrocytochrome b5 + 3 Oxygen + 6 H+ <=> 4alpha-Carboxy-5alpha-cholesta-8,24-dien-3beta-ol + 6 Ferricytochrome b5 + 4 H2O (R12403, EC 1.14.18.9). Catalysed by methylsterol monooxygenase: PTT_16124.
(11) 4alpha-Carboxy-5alpha-cholesta-8,24-dien-3beta-ol <=> Zymosterone. 4alpha-Carboxy-5alpha-cholesta-8,24-dien-3beta-ol + NADP+ <=> Zymosterone + NADPH + H+ + CO2 (R12404, EC 1.1.1.170). Catalysed by sterol-4alpha-carboxylate 3-dehydrogenase (decarboxylating): PTT_14047.
(12) Zymosterone <=> Zymosterol. Zymosterone + NADPH + H+ <=> Zymosterol + NADP+ (R12405, EC 1.1.1.270). Catalysed by 3-keto steroid reductase: PTT_11743.
(13) Zymosterol <=> Fecosterol. S-Adenosyl-L-methionine + Zymosterol <=> S-Adenosyl-L-homocysteine + Fecosterol (R04427, EC 2.1.1.41). Catalysed by sterol 24-C-methyltransferase: PTT_11273.
(14) Fecosterol <=> Episterol (R07497). Catalysed by C-8 sterol isomerase: PTT_15625.
(15) Episterol <=> 5-Dehydroepisterol. Episterol + 2 Ferrocytochrome b5 + Oxygen + 2 H+ <=> 5-Dehydroepisterol + 2 Ferricytochrome b5 + 2 H2O (R07491, EC 1.14.19.20). Catalysed by Delta7-sterol 5-desaturase: PTT_15444.
(16) 5-Dehydroepisterol <=> Ergosta-5,7,22,24(28)-tetraen-3beta-ol. 5-Dehydroepisterol + NADPH + H+ + Oxygen <=> Ergosta-5,7,22,24(28)-tetraen-3beta-ol + NADP+ + 2 H2O (R07506, EC 1.14.19.41). Catalysed by sterol 22-desaturase: PTT_19871.
(17) Ergosta-5,7,22,24(28)-tetraen-3beta-ol <=> Ergosterol. Ergosterol + NADP+ <=> Ergosta-5,7,22,24(28)-tetraen-3beta-ol + NADPH + H+ (R05641, EC 1.3.1.71). Catalysed by Delta24(24(1))-sterol reductase: PTT_20197.
(18) Ergosterol <=> Vitamin D2. Ergosterol + hn <=> Vitamin D2 (R03677). Non-enzymatic.

## Reaction sequence 3
(1) Acetyl-CoA + Oxaloacetate <=> Citrate. Citrate + CoA <=> Acetyl-CoA + H2O + Oxaloacetate (R00351, EC 2.3.3.1, 2.3.3.5). Catalysed by citrate synthase: PTT_16454; 2-methylcitrate synthase: PTT_15243.
(2) Citrate <=> Isocitrate. Citrate <=> cis-Aconitate + H2O (R01325, EC 4.2.1.3). Catalysed by aconitate hydratase: PTT_12864. Then: Isocitrate <=> cis-Aconitate + H2O (R01900, EC 4.2.1.3). Catalysed by aconitate hydratase: PTT_12864. Alternatively: Citrate <=> Isocitrate (R01324, EC 4.2.1.3). Catalysed by aconitate hydratase: PTT_12864.
(3) Isocitrate <=> 2-Oxoglutarate. Isocitrate + NADP+ <=> Oxalosuccinate + NADPH + H+ (R01899, EC 1.1.1.42). Catalysed by isocitrate dehydrogenase: PTT_07502. Then: Oxalosuccinate <=> 2-Oxoglutarate + CO2 (R00268, EC 1.1.1.42). Catalysed by isocitrate dehydrogenase: PTT_07502. Alternatively: Isocitrate + NADP+ <=> 2-Oxoglutarate + CO2 + NADPH + H+ (R00267, EC 1.1.1.42). Catalysed by isocitrate dehydrogenase: PTT_07502. Alternatively: Isocitrate + NAD+ <=> 2-Oxoglutarate + CO2 + NADH + H+ (R00709, EC 1.1.1.41). Catalysed by isocitrate dehydrogenase (NAD+): PTT_16305, PTT_19621.
(4) 2-Oxoglutarate + Enzyme N6-(lipoyl)lysine => [Dihydrolipoyllysine-residue succinyltransferase] S-succinyldihydrolipoyllysine. 2-Oxoglutarate + Thiamin diphosphate <=> 3-Carboxy-1-hydroxypropyl-ThPP + CO2 (R00621, EC 1.2.4.2). Catalysed by 2-oxoglutarate dehydrogenase E1 component: PTT_07092. Then: 3-Carboxy-1-hydroxypropyl-ThPP + Enzyme N6-(lipoyl)lysine <=> [Dihydrolipoyllysine-residue succinyltransferase] S-succinyldihydrolipoyllysine + Thiamin diphosphate (R03316, EC 1.2.4.2). Catalysed by 2-oxoglutarate dehydrogenase E1 component: PTT_07092. Alternatively: 2-Oxoglutarate + Enzyme N6-(lipoyl)lysine <=> [Dihydrolipoyllysine-residue succinyltransferase] S-succinyldihydrolipoyllysine + CO2 (R01700, EC 1.2.4.2). Catalysed by 2-oxoglutarate dehydrogenase E1 component: PTT_07092.
(5) [Dihydrolipoyllysine-residue succinyltransferase] S-succinyldihydrolipoyllysine => Succinyl-CoA + Enzyme N6-(dihydrolipoyl)lysine. Succinyl-CoA + Enzyme N6-(dihydrolipoyl)lysine <=> CoA + [Dihydrolipoyllysine-residue succinyltransferase] S-succinyldihydrolipoyllysine (R02570, EC 2.3.1.61). Catalysed by 2-oxoglutarate dehydrogenase E2 component (dihydrolipoamide succinyltransferase): PTT_17481.
(6) Enzyme N6-(dihydrolipoyl)lysine <=> Enzyme N6-(lipoyl)lysine. Enzyme N6-(dihydrolipoyl)lysine + NAD+ <=> Enzyme N6-(lipoyl)lysine + NADH + H+ (R07618, EC 1.8.1.4). Catalysed by dihydrolipoyl dehydrogenase: PTT_17931.
(7) Succinyl-CoA <=> Succinate. GTP + Succinate + CoA <=> GDP + Orthophosphate + Succinyl-CoA (R00432, EC 6.2.1.4). Catalysed by succinyl-CoA synthetase alpha subunit: PTT_09097, PTT_17669; succinyl-CoA synthetase beta subunit: PTT_19429. Alternatively: ITP + Succinate + CoA <=> IDP + Orthophosphate + Succinyl-CoA (R00727, EC 6.2.1.4). Catalysed by succinyl-CoA synthetase alpha subunit: PTT_09097, PTT_17669; succinyl-CoA synthetase beta subunit: PTT_19429.
(8) Succinate <=> Fumarate. Quinone + Succinate <=> Hydroquinone + Fumarate (R02164, EC 1.3.5.1). Catalysed by succinate dehydrogenase (ubiquinone) flavoprotein subunit: PTT_03506, PTT_15756; succinate dehydrogenase (ubiquinone) iron-sulfur subunit: PTT_14436; succinate dehydrogenase (ubiquinone) cytochrome b560 subunit: PTT_14754; succinate dehydrogenase (ubiquinone) membrane anchor subunit: PTT_07579.
(9) Fumarate <=> (S)-Malate. (S)-Malate <=> Fumarate + H2O (R01082, EC 4.2.1.2). Catalysed by fumarate hydratase, class II: PTT_14232.
(10) (S)-Malate <=> Oxaloacetate. (S)-Malate + NAD+ <=> Oxaloacetate + NADH + H+ (R00342, EC 1.1.1.37). Catalysed by malate dehydrogenase: PTT_04395, PTT_16268.

## Reaction sequence 4
(1) beta-D-Glucose 6-phosphate <=> D-Glucono-1,5-lactone 6-phosphate. beta-D-Glucose 6-phosphate + NADP+ <=> D-Glucono-1,5-lactone 6-phosphate + NADPH + H+ (R02736, EC 1.1.1.363, 1.1.1.49). Catalysed by glucose-6-phosphate 1-dehydrogenase: PTT_19468. Alternatively: beta-D-Glucose 6-phosphate + NAD+ <=> D-Glucono-1,5-lactone 6-phosphate + NADH + H+ (R10907, EC 1.1.1.363). Catalysed by glucose-6-phosphate 1-dehydrogenase: PTT_19468.
(2) D-Glucono-1,5-lactone 6-phosphate <=> 6-Phospho-D-gluconate. D-Glucono-1,5-lactone 6-phosphate + H2O <=> 6-Phospho-D-gluconate (R02035, EC 3.1.1.31). Catalysed by 6-phosphogluconolactonase: PTT_19121.
(3) 6-Phospho-D-gluconate <=> D-Ribulose 5-phosphate. 6-Phospho-D-gluconate + NADP+ <=> D-Ribulose 5-phosphate + CO2 + NADPH + H+ (R01528, EC 1.1.1.44). Catalysed by 6-phosphogluconate dehydrogenase: PTT_13680, PTT_19514. Alternatively: 6-Phospho-D-gluconate + NAD+ <=> D-Ribulose 5-phosphate + CO2 + NADH + H+ (R10221, EC 1.1.1.343). Catalysed by 6-phosphogluconate dehydrogenase: PTT_13680, PTT_19514.
(4) D-Ribulose 5-phosphate <=> D-Xylulose 5-phosphate (R01529, EC 5.1.3.1). Catalysed by ribulose-phosphate 3-epimerase: PTT_11244.
(5) From the product of step 3: D-Ribulose 5-phosphate <=> D-Ribose 5-phosphate. D-Ribose 5-phosphate <=> D-Ribulose 5-phosphate (R01056, EC 5.3.1.6). Catalysed by ribose 5-phosphate isomerase A: PTT_14921; ribose 5-phosphate isomerase B: PTT_19559.
(6) D-Ribose 5-phosphate + D-Xylulose 5-phosphate <=> Sedoheptulose 7-phosphate + D-Glyceraldehyde 3-phosphate. Sedoheptulose 7-phosphate + D-Glyceraldehyde 3-phosphate <=> D-Ribose 5-phosphate + D-Xylulose 5-phosphate (R01641, EC 2.2.1.1). Catalysed by transketolase: PTT_09675.
(7) Sedoheptulose 7-phosphate + D-Glyceraldehyde 3-phosphate <=> D-Erythrose 4-phosphate + D-Fructose 6-phosphate (R08575, EC 2.2.1.2). Catalysed by transaldolase: PTT_08465.
(8) D-Erythrose 4-phosphate + D-Xylulose 5-phosphate <=> D-Fructose 6-phosphate + D-Glyceraldehyde 3-phosphate. D-Fructose 6-phosphate + D-Glyceraldehyde 3-phosphate <=> D-Erythrose 4-phosphate + D-Xylulose 5-phosphate (R01067, EC 2.2.1.1). Catalysed by transketolase: PTT_09675.
(9) D-Fructose 6-phosphate <=> alpha-D-Glucose 6-phosphate. alpha-D-Glucose 6-phosphate <=> D-Fructose 6-phosphate (R13199, EC 5.3.1.9). Catalysed by glucose-6-phosphate isomerase: PTT_15540.
(10) alpha-D-Glucose 6-phosphate <=> beta-D-Glucose 6-phosphate (R02739, EC 5.1.3.15, 5.3.1.9). Catalysed by glucose-6-phosphate 1-epimerase: PTT_09598; glucose-6-phosphate isomerase: PTT_15540.

## Reaction sequence 5
(1) Pyruvate <=> (S)-2-Acetolactate. (S)-2-Acetolactate + CO2 <=> 2 Pyruvate (R00226, EC 2.2.1.6). Catalysed by acetolactate synthase I/II/III large subunit: PTT_07605; acetolactate synthase I/III small subunit: PTT_12731.
(2) (S)-2-Acetolactate <=> 3-Hydroxy-3-methyl-2-oxobutanoic acid (R05071, EC 1.1.1.86). Catalysed by ketol-acid reductoisomerase: PTT_14979.
(3) 3-Hydroxy-3-methyl-2-oxobutanoic acid => (R)-2,3-Dihydroxy-3-methylbutanoate. (R)-2,3-Dihydroxy-3-methylbutanoate + NADP+ <=> 3-Hydroxy-3-methyl-2-oxobutanoic acid + NADPH + H+ (R04440, EC 1.1.1.86). Catalysed by ketol-acid reductoisomerase: PTT_14979.
Alternative to steps 2-3: (S)-2-Acetolactate => (R)-2,3-Dihydroxy-3-methylbutanoate. (R)-2,3-Dihydroxy-3-methylbutanoate + NADP+ <=> (S)-2-Acetolactate + NADPH + H+ (R04439, EC 1.1.1.86). Catalysed by ketol-acid reductoisomerase: PTT_14979.
(4) (R)-2,3-Dihydroxy-3-methylbutanoate <=> 3-Methyl-2-oxobutanoic acid. (R)-2,3-Dihydroxy-3-methylbutanoate <=> 3-Methyl-2-oxobutanoic acid + H2O (R04441, EC 4.2.1.9). Catalysed by dihydroxy-acid dehydratase: PTT_09184, PTT_09236.
(5) 3-Methyl-2-oxobutanoic acid <=> L-Valine. L-Valine + 2-Oxoglutarate <=> 3-Methyl-2-oxobutanoic acid + L-Glutamate (R01214, EC 2.6.1.42). Catalysed by branched-chain amino acid aminotransferase: PTT_09354, PTT_09426, PTT_10816, PTT_11141, PTT_18041, PTT_19628.
(6) New starting compound: 2-Oxobutanoate <=> (S)-2-Aceto-2-hydroxybutanoate. Pyruvate + 2-Oxobutanoate <=> (S)-2-Aceto-2-hydroxybutanoate + CO2 (R08648, EC 2.2.1.6). Catalysed by acetolactate synthase I/II/III large subunit: PTT_07605; acetolactate synthase I/III small subunit: PTT_12731.
(7) (S)-2-Aceto-2-hydroxybutanoate <=> (R)-3-Hydroxy-3-methyl-2-oxopentanoate (R05069, EC 1.1.1.86). Catalysed by ketol-acid reductoisomerase: PTT_14979.
(8) (R)-3-Hydroxy-3-methyl-2-oxopentanoate => (R)-2,3-Dihydroxy-3-methylpentanoate. (R)-2,3-Dihydroxy-3-methylpentanoate + NADP+ <=> (R)-3-Hydroxy-3-methyl-2-oxopentanoate + NADPH + H+ (R05068, EC 1.1.1.86). Catalysed by ketol-acid reductoisomerase: PTT_14979.
(9) (R)-2,3-Dihydroxy-3-methylpentanoate <=> (S)-3-Methyl-2-oxopentanoic acid. (R)-2,3-Dihydroxy-3-methylpentanoate <=> (S)-3-Methyl-2-oxopentanoic acid + H2O (R05070, EC 4.2.1.9). Catalysed by dihydroxy-acid dehydratase: PTT_09184, PTT_09236.
(10) (S)-3-Methyl-2-oxopentanoic acid <=> L-Isoleucine. L-Isoleucine + 2-Oxoglutarate <=> (S)-3-Methyl-2-oxopentanoic acid + L-Glutamate (R02199, EC 2.6.1.42). Catalysed by branched-chain amino acid aminotransferase: PTT_09354, PTT_09426, PTT_10816, PTT_11141, PTT_18041, PTT_19628.

## Reaction sequence 6
(1) 5-Phospho-alpha-D-ribose 1-diphosphate <=> 1-(5-Phospho-D-ribosyl)-ATP. 1-(5-Phospho-D-ribosyl)-ATP + Diphosphate <=> ATP + 5-Phospho-alpha-D-ribose 1-diphosphate (R01071, EC 2.4.2.17). Catalysed by ATP phosphoribosyltransferase: PTT_08016.
(2) 1-(5-Phospho-D-ribosyl)-ATP <=> Phosphoribosyl-AMP. 1-(5-Phospho-D-ribosyl)-ATP + H2O <=> Phosphoribosyl-AMP + Diphosphate (R04035, EC 3.6.1.31). Catalysed by phosphoribosyl-ATP pyrophosphohydrolase / phosphoribosyl-AMP cyclohydrolase / histidinol dehydrogenase: PTT_17572.
(3) Phosphoribosyl-AMP <=> 5-(5-Phospho-D-ribosylaminoformimino)-1-(5-phosphoribosyl)-imidazole-4-carboxamide. Phosphoribosyl-AMP + H2O <=> 5-(5-Phospho-D-ribosylaminoformimino)-1-(5-phosphoribosyl)-imidazole-4-carboxamide (R04037, EC 3.5.4.19). Catalysed by phosphoribosyl-ATP pyrophosphohydrolase / phosphoribosyl-AMP cyclohydrolase / histidinol dehydrogenase: PTT_17572.
(4) 5-(5-Phospho-D-ribosylaminoformimino)-1-(5-phosphoribosyl)-imidazole-4-carboxamide <=> N-(5'-Phospho-D-1'-ribulosylformimino)-5-amino-1-(5''-phospho-D-ribosyl)-4-imidazolecarboxamide (R04640, EC 5.3.1.16). Catalysed by phosphoribosylformimino-5-aminoimidazole carboxamide ribotide isomerase: PTT_19011.
(5) N-(5'-Phospho-D-1'-ribulosylformimino)-5-amino-1-(5''-phospho-D-ribosyl)-4-imidazolecarboxamide <=> D-erythro-1-(Imidazol-4-yl)glycerol 3-phosphate. N-(5'-Phospho-D-1'-ribulosylformimino)-5-amino-1-(5''-phospho-D-ribosyl)-4-imidazolecarboxamide + L-Glutamine <=> D-erythro-1-(Imidazol-4-yl)glycerol 3-phosphate + 1-(5'-Phosphoribosyl)-5-amino-4-imidazolecarboxamide + L-Glutamate (R04558, EC 4.3.2.10). Catalysed by imidazole glycerol-phosphate synthase: PTT_13691.
(6) D-erythro-1-(Imidazol-4-yl)glycerol 3-phosphate <=> 3-(Imidazol-4-yl)-2-oxopropyl phosphate. D-erythro-1-(Imidazol-4-yl)glycerol 3-phosphate <=> 3-(Imidazol-4-yl)-2-oxopropyl phosphate + H2O (R03457, EC 4.2.1.19). Catalysed by imidazoleglycerol-phosphate dehydratase: PTT_16249.
(7) 3-(Imidazol-4-yl)-2-oxopropyl phosphate <=> L-Histidinol phosphate. L-Histidinol phosphate + 2-Oxoglutarate <=> 3-(Imidazol-4-yl)-2-oxopropyl phosphate + L-Glutamate (R03243, EC 2.6.1.9). Catalysed by histidinol-phosphate aminotransferase: PTT_08252.
(8) L-Histidinol phosphate <=> L-Histidinol. L-Histidinol phosphate + H2O <=> L-Histidinol + Orthophosphate (R03013, EC 3.1.3.15). Catalysed by histidinol-phosphatase (PHP family): PTT_04139.
(9) L-Histidinol <=> L-Histidinal. L-Histidinol + NAD+ <=> L-Histidinal + NADH + H+ (R03012, EC 1.1.1.23). Catalysed by phosphoribosyl-ATP pyrophosphohydrolase / phosphoribosyl-AMP cyclohydrolase / histidinol dehydrogenase: PTT_17572.
(10) L-Histidinal <=> L-Histidine. L-Histidinal + H2O + NAD+ <=> L-Histidine + NADH + H+ (R01163, EC 1.1.1.23). Catalysed by phosphoribosyl-ATP pyrophosphohydrolase / phosphoribosyl-AMP cyclohydrolase / histidinol dehydrogenase: PTT_17572.

## Reaction sequence 7
(1) 2-Oxoglutarate + Acetyl-CoA <=> (R)-2-Hydroxybutane-1,2,4-tricarboxylate. Acetyl-CoA + H2O + 2-Oxoglutarate <=> (R)-2-Hydroxybutane-1,2,4-tricarboxylate + CoA (R00271, EC 2.3.3.14). Catalysed by homocitrate synthase: PTT_15621.
(2) (R)-2-Hydroxybutane-1,2,4-tricarboxylate <=> (Z)-But-1-ene-1,2,4-tricarboxylate. (R)-2-Hydroxybutane-1,2,4-tricarboxylate <=> (Z)-But-1-ene-1,2,4-tricarboxylate + H2O (R03444, EC 4.2.1.-). Catalysed by homoaconitase: PTT_12730.
(3) (Z)-But-1-ene-1,2,4-tricarboxylate <=> Homoisocitrate. Homoisocitrate <=> (Z)-But-1-ene-1,2,4-tricarboxylate + H2O (R04371, EC 4.2.1.36). Catalysed by homoaconitate hydratase: PTT_19520.
(4) Homoisocitrate <=> 2-Oxoadipate. Homoisocitrate + NAD+ <=> 2-Oxoadipate + CO2 + NADH + H+ (R01934, EC 1.1.1.87). Catalysed by homoisocitrate dehydrogenase: PTT_19273.
(5) 2-Oxoadipate <=> L-2-Aminoadipate. L-2-Aminoadipate + 2-Oxoglutarate <=> 2-Oxoadipate + L-Glutamate (R01939, EC 2.6.1.39). Catalysed by aromatic amino acid aminotransferase I / 2-aminoadipate transaminase: PTT_08476.
(6) L-2-Aminoadipate <=> L-2-Aminoadipate adenylate. L-2-Aminoadipate + ATP <=> L-2-Aminoadipate adenylate + Diphosphate (R03098, EC 1.2.1.95). Catalysed by L-2-aminoadipate reductase: PTT_09387.
(7) L-2-Aminoadipate adenylate <=> alpha-Aminoadipoyl-S-acyl enzyme. L-2-Aminoadipate adenylate + Holo-Lys2 <=> alpha-Aminoadipoyl-S-acyl enzyme + AMP (R04863, EC 1.2.1.95). Catalysed by L-2-aminoadipate reductase: PTT_09387.
(8) alpha-Aminoadipoyl-S-acyl enzyme <=> L-2-Aminoadipate 6-semialdehyde. alpha-Aminoadipoyl-S-acyl enzyme + NADPH + H+ <=> L-2-Aminoadipate 6-semialdehyde + Holo-Lys2 + NADP+ (R04390, EC 1.2.1.95). Catalysed by L-2-aminoadipate reductase: PTT_09387.
(9) L-2-Aminoadipate 6-semialdehyde <=> N6-(L-1,3-Dicarboxypropyl)-L-lysine. N6-(L-1,3-Dicarboxypropyl)-L-lysine + NADP+ + H2O <=> L-Glutamate + L-2-Aminoadipate 6-semialdehyde + NADPH + H+ (R02315, EC 1.5.1.10). Catalysed by saccharopine dehydrogenase (NADP+, L-glutamate forming): PTT_10655.
(10) N6-(L-1,3-Dicarboxypropyl)-L-lysine <=> L-Lysine. N6-(L-1,3-Dicarboxypropyl)-L-lysine + NAD+ + H2O <=> L-Lysine + 2-Oxoglutarate + NADH + H+ (R00715, EC 1.5.1.7). Catalysed by saccharopine dehydrogenase (NAD+, L-lysine forming): PTT_12058.

## Reaction sequence 8
(1) alpha-D-Glucose <=> alpha-D-Glucose 6-phosphate. ATP + alpha-D-Glucose <=> ADP + alpha-D-Glucose 6-phosphate (R01786, EC 2.7.1.1). Catalysed by hexokinase: PTT_00408, PTT_04454, PTT_09776, PTT_18777.
(2) alpha-D-Glucose 6-phosphate <=> D-Fructose 6-phosphate. Reaction R13199 (PTT_15540), as in step 9 of reaction sequence 4.
(3) D-Fructose 6-phosphate <=> D-Fructose 1,6-bisphosphate. ATP + D-Fructose 6-phosphate <=> ADP + D-Fructose 1,6-bisphosphate (R00756, EC 2.7.1.11). Catalysed by 6-phosphofructokinase 1: PTT_14581.
(4) D-Fructose 1,6-bisphosphate <=> Glycerone phosphate + D-Glyceraldehyde 3-phosphate (R01068, EC 4.1.2.13). Catalysed by fructose-bisphosphate aldolase, class II: PTT_07562, PTT_12279, PTT_13327.
(5) Glycerone phosphate <=> D-Glyceraldehyde 3-phosphate. D-Glyceraldehyde 3-phosphate <=> Glycerone phosphate (R01015, EC 5.3.1.1). Catalysed by triosephosphate isomerase (TIM): PTT_09480, PTT_15400.
(6) D-Glyceraldehyde 3-phosphate <=> 3-Phospho-D-glyceroyl phosphate. D-Glyceraldehyde 3-phosphate + Orthophosphate + NAD+ <=> 3-Phospho-D-glyceroyl phosphate + NADH + H+ (R01061, EC 1.2.1.12). Catalysed by glyceraldehyde 3-phosphate dehydrogenase (phosphorylating): PTT_13890.

The pathway described above: Metabolic pathways - Pyrenophora teres
KEGG pathway pte01100
Class: Pathway map
